Cardiolipin Biosynthesis CL(i-14:0/a-13:0/18:2(9Z,11Z)/i-13:0) (SMP0060837, PW061787)

Organism: Homo sapiens
Category: Disease

Description:
Cardiolipin (CL) is an important component of the inner mitochondrial membrane where it constitutes about 20% of the total lipid composition. It is essential for the optimal function of numerous enzymes that are involved in mitochondrial energy metabolism. (Wikipedia) Cardiolipin biosynthesis occurs mainly in the mitochondria, but there also exists an alternative synthesis route for CDP-diacylglycerol that takes place in the endoplasmic reticulum. This second route may supplement this pathway. All membrane-localized enzymes are coloured dark green in the image. First, dihydroxyacetone phosphate (or glycerone phosphate) from glycolysis is used by the cytosolic enzyme glycerol-3-phosphate dehydrogenase [NAD(+)] to synthesize sn-glycerol 3-phosphate. Second, the mitochondrial outer membrane enzyme glycerol-3-phosphate acyltransferase esterifies an acyl-group to the sn-1 position of sn-glycerol 3-phosphate to form 1-acyl-sn-glycerol 3-phosphate (lysophosphatidic acid or LPA). Third, the enzyme 1-acyl-sn-glycerol-3-phosphate acyltransferase converts LPA into phosphatidic acid (PA or 1,2-diacyl-sn-glycerol 3-phosphate) by esterifying an acyl-group to the sn-2 position of the glycerol backbone. PA is then transferred to the inner mitochondrial membrane to continue cardiolipin synthesis. Fourth, magnesium-dependent phosphatidate cytidylyltransferase catalyzes the conversion of PA into CDP-diacylglycerol. Fifth, CDP-diacylglycerol--glycerol-3-phosphate 3-phosphatidyltransferase synthesizes phosphatidylglycerophosphate (PGP). Sixth, phosphatidylglycerophosphatase and protein-tyrosine phosphatase dephosphorylates PGP to form phosphatidylglycerol (PG). Last, cardiolipin synthase catalyzes the synthesis of cardiolipin by transferring a phosphatidyl group from a second CDP-diacylglycerol to PG. It requires a divalent metal cation cofactor. Newly synthesized cardiolipins undergo remodeling, a process carried out by the enzyme tafazzin. A mutated tafazzin gene disrupts this post-synthetic remodeling and causes Barth syndrome (BTHS), an X-linked human disease (PMID: 16973164). BTHS patients seem to lack acyl specificity and consequently, many potential cardiolipin species can exist (PMID: 16226238).

Proteins:
Phosphatidate cytidylyltransferase 2 (CDS2, O95674); Cardiolipin synthase (CRLS1, Q9UJA2); CDP-diacylglycerol--glycerol-3-phosphate 3-phosphatidyltransferase, mitochondrial (PGS1, Q32NB8); Glycerol-3-phosphate acyltransferase 1, mitochondrial (GPAM, Q9HCL2); Glycerol-3-phosphate dehydrogenase [NAD(+)], cytoplasmic (GPD1, P21695); Phosphatidylglycerophosphatase and protein-tyrosine phosphatase 1 (PTPMT1, Q8WUK0); 1-acyl-sn-glycerol-3-phosphate acyltransferase epsilon (AGPAT5, Q9NUQ2)

Metabolites:
Anteisotridecanoyl-CoA; CDP-DG(18:2(9Z,11Z)/i-13:0); CDP-DG(i-14:0/a-13:0); CL(i-14:0/a-13:0/18:2(9Z,11Z)/i-13:0); Coenzyme A; Cytidine monophosphate; Cytidine triphosphate; Dihydroxyacetone phosphate; Glycerol 3-phosphate; Hydrogen Ion; Isotetradecanoyl-CoA; LPA(i-14:0/0:0); NAD; NADH; PA(i-14:0/a-13:0); PG(i-14:0/a-13:0); PGP(i-14:0/a-13:0); Phosphate; Pyrophosphate; Water

Steps:
1. NADH + Dihydroxyacetone phosphate + Hydrogen Ion => NAD + Glycerol 3-phosphate; enzyme: Glycerol-3-phosphate dehydrogenase [NAD(+)], cytoplasmic (GPD1)
2. Isotetradecanoyl-CoA + Glycerol 3-phosphate => Coenzyme A + LPA(i-14:0/0:0); enzyme: Glycerol-3-phosphate acyltransferase 1, mitochondrial (GPAM)
3. LPA(i-14:0/0:0) + Anteisotridecanoyl-CoA => Coenzyme A + PA(i-14:0/a-13:0); enzyme: 1-acyl-sn-glycerol-3-phosphate acyltransferase epsilon (AGPAT5)
4. Cytidine triphosphate + PA(i-14:0/a-13:0) => CDP-DG(i-14:0/a-13:0) + Pyrophosphate; enzyme: Phosphatidate cytidylyltransferase 2 (CDS2); EC 2.7.7.41
5. CDP-DG(i-14:0/a-13:0) + Glycerol 3-phosphate => Cytidine monophosphate + PGP(i-14:0/a-13:0); enzyme: CDP-diacylglycerol--glycerol-3-phosphate 3-phosphatidyltransferase, mitochondrial (PGS1); EC 2.7.8.5
6. Water + PGP(i-14:0/a-13:0) => PG(i-14:0/a-13:0) + Phosphate; enzyme: Phosphatidylglycerophosphatase and protein-tyrosine phosphatase 1 (PTPMT1)
7. CDP-DG(18:2(9Z,11Z)/i-13:0) + PG(i-14:0/a-13:0) => Cytidine monophosphate + CL(i-14:0/a-13:0/18:2(9Z,11Z)/i-13:0); enzyme: Cardiolipin synthase (CRLS1)

Linked pathways:
Glycolysis via Dihydroxyacetone phosphate

References:
PMID 16678169, PMID 21173190, PMID 22409430, PMID 18238778, PMID 16460752, PMID 24549054, PMID 7772607, PMID 14702039, PMID 17974005